Drug metabolism - cytochrome P450 in an organism or community that the file does not name
Subsystem of FSW8-bin-3_model_KBase_model (celawson87/reverseEcology), a genome-scale metabolic model of an organism or community that the file does not name. It holds 3 reactions and 3 genes.
The model file names no subsystems; reactions are grouped by the subsystem or pathway that their identifiers have in BiGG, VMH, KEGG or MetaCyc, so a group may be only a fragment of its pathway.

reaction | equation | compartment | EC | gene rule | PMID
rxn11838_c0: 4-hydroxy-5-phenyltetrahydro-1,3-oxazin-2-one:NAD+ oxidoreductase | NAD + 4-Hydroxy-5-phenyltetrahydro-1,3-oxazin-2-one <-> NADH + H+ + 5-Phenyl-1,3-oxazinane-2,4-dione | cytosol_0 | 1.1.1.1 | FSW8-bin-3.genome.CDS.2238 or FSW8-bin-3.genome.CDS.2301 or FSW8-bin-3.genome.CDS.2110 | -
rxn11809_c0: alcophosphamide:NAD+ oxidoreductase | NADH + H+ + Aldophosphamide <-> NAD + Alcophosphamide | cytosol_0 | 1.1.1.1 | FSW8-bin-3.genome.CDS.2110 or FSW8-bin-3.genome.CDS.2301 or FSW8-bin-3.genome.CDS.2238 | -
rxn11834_c0: 2-phenyl-1,3-propanediol monocarbamate:NAD+ oxidoreductase | NAD + 2-Phenyl-1,3-propanediol monocarbamate <-> NADH + H+ + 3-Carbamoyl-2-phenylpropionaldehyde | cytosol_0 | 1.1.1.1 | FSW8-bin-3.genome.CDS.2110 or FSW8-bin-3.genome.CDS.2238 or FSW8-bin-3.genome.CDS.2301 | -